De Novo Triacylglycerol Biosynthesis TG(10:0/19:0/20:0) (SMP0026703, PW027578)

Organism: Homo sapiens
Category: Metabolic

Summary
A triglyceride (TG, triacylglycerol, TAG, or triacylglyceride) is an ester derived from glycerol and three fatty acids. Triglycerides are the main constituents of body fat in humans and other animals, as well as vegetable fat. They are also present in the blood to enable the bidirectional transference of adipose fat and blood glucose from the liver, and are a major component of human skin oils. (Wikipedia) De novo biosynthesis of triglycerides is also known as the phosphatidic acid pathway, and it is mainly associated with the liver and adipose tissue. All membrane-localized enzymes are coloured dark green in the image. First, dihydroxyacetone phosphate (or glycerone phosphate) from glycolysis is used by the cytosolic enzyme glycerol-3-phosphate dehydrogenase [NAD(+)] to synthesize sn-glycerol 3-phosphate. Second, the mitochondrial outer membrane enzyme glycerol-3-phosphate acyltransferase esterifies an acyl-group to the sn-1 position of sn-glycerol 3-phosphate to form 1-acyl-sn-glycerol 3-phosphate (lysophosphatidic acid or LPA). The next three steps are localized to the endoplasmic reticulum membrane. The enzyme 1-acyl-sn-glycerol-3-phosphate acyltransferase converts LPA into phosphatidic acid (1,2-diacyl-sn-glycerol 3-phosphate) by esterifying an acyl-group to the sn-2 position of the glycerol backbone. Next, magnesium-dependent phosphatidate phosphatase catalyzes the conversion of phosphatidic acid into diacylglycerol. Last, the enzyme diacylglycerol O-acyltransferase synthesizes triacylglycerol from diacylglycerol and a fatty acyl-CoA.

Proteins
Glycerol-3-phosphate acyltransferase 1, mitochondrial (GPAM, Q9HCL2); Glycerol-3-phosphate dehydrogenase [NAD(+)], cytoplasmic (GPD1, P21695); 1-acyl-sn-glycerol-3-phosphate acyltransferase alpha (AGPAT1, Q99943); Diacylglycerol O-acyltransferase 1 (DGAT1, O75907); Phosphatidate phosphatase LPIN1 (LPIN1, Q14693)

Metabolites
Coenzyme A; DG(10:0/19:0/0:0); Decanoyl-CoA; Dihydroxyacetone phosphate; Eicosanoyl-CoA; Glycerol 3-phosphate; Hydrogen Ion; LPA(10:0/0:0); NAD; NADH; Nonadecanoyl-CoA; PA(10:0/19:0); Phosphate; TG(10:0/19:0/20:0); Water

Reactions
1. NADH + Dihydroxyacetone phosphate + Hydrogen Ion => NAD + Glycerol 3-phosphate; enzyme: Glycerol-3-phosphate dehydrogenase [NAD(+)], cytoplasmic (GPD1)
2. Decanoyl-CoA + Glycerol 3-phosphate => Coenzyme A + LPA(10:0/0:0); enzyme: Glycerol-3-phosphate acyltransferase 1, mitochondrial (GPAM)
3. Nonadecanoyl-CoA + LPA(10:0/0:0) => Coenzyme A + PA(10:0/19:0); enzyme: 1-acyl-sn-glycerol-3-phosphate acyltransferase alpha (AGPAT1)
4. Water + PA(10:0/19:0) => Phosphate + DG(10:0/19:0/0:0); enzyme: Phosphatidate phosphatase LPIN1 (LPIN1)
5. Eicosanoyl-CoA + DG(10:0/19:0/0:0) => Coenzyme A + TG(10:0/19:0/20:0); enzyme: Diacylglycerol O-acyltransferase 1 (DGAT1)

Linked pathways
Glycolysis via Dihydroxyacetone phosphate

References
PMID 18238778, PMID 21873652, PMID 16214399, PMID 8944226, PMID 24549054, PMID 7772607, PMID 14702039, PMID 17974005